Pseudomonas_SEED_model (gregmedlock/psy_recon): Glyoxylate and dicarboxylate metabolism
Organism: an organism or community that the file does not name
14 reactions and 21 genes.
The model file names no subsystems; reactions are grouped by the subsystem or pathway that their identifiers have in BiGG, VMH, KEGG or MetaCyc, so a group may be only a fragment of its pathway.

- Isocitrate ⇌ Succinate + Glyoxalate in the cytosol_0. isocitrate glyoxylate lyase succinate forming (EC 4.1.3.1), encoded by AAO56842.1.
- NADP + Glycolate ⇌ NADPH + Glyoxalate + H+ in the cytosol_0. Glycolate:NADP+ oxidoreductase (EC 1.1.1.26, 1.1.1.79), encoded by (AAO55943.1 or AAO54742.1) and (AAO55943.1 or AAO54742.1).
- NAD + Glycolate ⇌ NADH + Glyoxalate + H+ in the cytosol_0. Glycolate:NAD+ oxidoreductase (EC 1.1.1.26, 1.1.1.29, 1.1.99.14), encoded by ((AAO54742.1 or AAO55943.1) and (AAO55943.1 or AAO54742.1)) or (AAO54742.1 or AAO55943.1).
- 4-Hydroxy-2-oxoglutarate ⇌ Pyruvate + Glyoxalate in the cytosol_0. 4 hydroxy 2 oxoglutarate glyoxylate lyase pyruvate forming (EC 4.1.3.16, 4.1.3.42), encoded by (AAO54826.1 and AAO54826.1) or AAO54826.1.
- L-erythro-3-Methylmalyl-CoA ⇌ H2O + Mesaconyl-CoA in the cytosol_0. rxn03440 (EC 4.2.1.148), encoded by AAO56992.1.
- Hydroxypyruvate ⇌ Tartronate semialdehyde in the cytosol_0. hydroxypyruvate aldose ketose isomerase (EC 5.3.1.22), encoded by AAO56537.1 or AAO58491.1.
- ATP + CoA + Oxalate ⇌ PPi + AMP + Oxalyl-CoA in the cytosol_0. Oxalate:CoA ligase (AMP-forming) (EC 6.2.1.8), encoded by AAO55231.1.
- H2O + 10-Formyltetrahydrofolate → Formate + H+ + Tetrahydrofolate in the cytosol_0. 10-Formyltetrahydrofolate amidohydrolase (EC 3.5.1.10), encoded by AAO55963.1 or AAO57765.1 or AAO54000.1.
- NAD + Formate → NADH + CO2 in the cytosol_0. Formate:NAD+ oxidoreductase (EC 1.17.1.9, 1.2.1.2), encoded by AAO58829.1 or AAO53735.1.
- H2O + N-Formyl-L-methionylaminoacyl-tRNA ⇌ Formate + H+ + L-Methionylaminoacyl-tRNA in the cytosol_0. N-Formyl-L-methionylaminoacyl-tRNA amidohydrolase (EC 3.5.1.27), encoded by AAO54060.1.
- NAD + Glycine + Tetrahydrofolate ⇌ NADH + CO2 + NH3 + 5-10-Methylenetetrahydrofolate in the cytosol_0. glycine synthase (EC 1.4.4.2, 1.8.1.4, 2.1.2.10), encoded by AAO55219.1.
- H2O + 2-Phosphoglycolate → Phosphate + Glycolate in the cytosol_0. 2-Phosphoglycolate phosphohydrolase (EC 3.1.3.18), encoded by AAO54109.1.
- O2 + Glycolate → H2O2 + Glyoxalate in the cytosol_0. Glycolate oxygen 2 oxidoreductase (EC 1.1.3.15), encoded by unknown gene and AAO57030.1.
- H+ + Hydroxypyruvate ⇌ CO2 + Glycolaldehyde in the cytosol_0. hydroxypyruvate carboxy lyase glycolaldehyde forming (EC 4.1.1.40), encoded by AAO56361.1 or AAO55854.1 or AAO56362.1 or AAO57927.1.